A KEGG organism pathway
Organism: Escherichia coli O127:H6 E2348/69 (EPEC) (Prokaryotes > Bacteria > Enterobacteria > Escherichia)
Derived from the reference map by orthology, which does not show that the pathway is active here.

Reactions:
* Palmitoyl-CoA => Hexadecanoic acid. Palmitoyl-CoA + H2O <=> CoA + Hexadecanoic acid (R01274, EC 3.1.2.2, 3.1.2.20, 3.1.2.-). Catalysed by acyl-CoA thioesterase I: tesA (E2348C_0433); acyl-CoA thioesterase II: tesB (E2348C_0387); acyl-CoA thioesterase: yciA (E2348C_1380).

The pathway described above: Biosynthesis of unsaturated fatty acids - Escherichia coli O127:H6 E2348/69 (EPEC)
KEGG pathway ecg01040
Class: Metabolism > Lipid metabolism
